folate transformations II in Edwardsiella ictaluri
Subsystem of Edwardsiella_ictaluri_Metacyc (JunGeng/Microbiota-D3), a genome-scale metabolic model of Edwardsiella ictaluri. It holds 11 reactions and 12 genes.

1. cob(I)alamin-dependent methionine synthase, EC 2.1.1.13
   5-METHYL-THF-GLU-N + L-homocysteine → L-methionine + H4PteGlun  (system)
   Genes: metH

2. serine hydroxymethyltransferase;5,10-methylenetetrahydrofolate:glycine hydroxymethyltransferase, EC 2.1.2.1
   L-serine + H4PteGlun ⇌ glycine + (-)CH2H4folate + H2O  (system)
   Genes: glyA

3. gcv system;glycine decarboxylase;glycine cleavage complex
   glycine + NAD+ + H4PteGlun ⇌ ammonium + CO2 + (-)CH2H4folate + NADH  (system)
   Genes: WP_015870174.1 or gcvP or gcvT

4. 5,10-methylenetetrahydrofolate reductase;methylene tetrahydrofolate reductase, EC 1.5.1.20
   (-)CH2H4folate + NADH + H+ → 5-METHYL-THF-GLU-N + NAD+  (system)
   Genes: metF

5. dTMP synthase;thymidylate synthase;5,10-methylenetetrahydrofolate:dUMP C-methyltransferase, EC 2.1.1.45
   dUMP + (-)CH2H4folate → DIHYDROFOLATE-GLU-N + dTMP  (system)
   Genes: thyA

6. dihydrofolate reductase, EC 1.5.1.3
   DIHYDROFOLATE-GLU-N + NADPH + H+ → NADP+ + H4PteGlun  (system)
   Genes: folA or WP_015871270.1

7. formate--tetrahydrofolate ligase;formate:tetrahydrofolate ligase;formyltetrahydrofolate synthetase;formate:tetrahydropteroylpolyglutamate ligase;formate-tetrahydrofolate ligase, EC 6.3.4.3
   ATP + formate + H4PteGlun ⇌ ADP + FORMYL-THF-GLU-N + phosphate  (system)
   Genes: DB741_RS09450

8. methenyl tetrahydrofolate cyclohydrolase;methenyltetrahydrofolate cyclohydrolase;5,10-methenyltetrahydrofolate 5-hydrolase (decyclizing);5,10-methenyl-tetrahydropteroyl-[gamma-Glu] 5-hydrolase (decyclizing), EC 3.5.4.9
   5-10-METHENYL-THF-GLU-N + H2O ⇌ FORMYL-THF-GLU-N + H+  (system)
   Genes: DB741_RS09450 or folD

9. NADP-dependent methylene tetrahydrofolate dehydrogenase;NADP+-dependent methylenetetrahydrofolate dehydrogenase;NADP-dependent methylenetetrahydrofolate dehydrogenase;5,10-methylenetetrahydrofolate:NADP+ oxidoreductase, EC 1.5.1.5
   (-)CH2H4folate + NADP+ ⇌ 5-10-METHENYL-THF-GLU-N + NADPH  (system)
   Genes: DB741_RS09450 or folD

10. 5,10-methenyltetrahydrofolate hydrolase
   5-10-METHENYL-THF-GLU-N + H2O → N5-Formyl-THF-Glu-N + H+  (system)
   Genes: glyA

11. methenyltetrahydrofolate synthetase;5-formyltetrahydrofolate cycloligase;5,10-methenyltetrahydrofolate synthetase;5-formyltetrahydrofolate cyclo-ligase, EC 6.3.3.2
   ATP + N5-Formyl-THF-Glu-N → 5-10-METHENYL-THF-GLU-N + ADP + phosphate  (system)
   Genes: DB741_RS15460